# Metabolic pathways - Providencia lanzhouensis (part 5 of 8)
KEGG pathway plaz01100
Organism: Providencia lanzhouensis (Prokaryotes > Bacteria > Enterobacteria > Providencia)
Projected from a reference pathway through KEGG orthologs, so not all of it need apply to this organism.

[Glycolysis (Embden-Meyerhof pathway), glucose => pyruvate (module M00001, partly present)]
Step 4: D-Fructose 1,6-bisphosphate <=> Glycerone phosphate + D-Glyceraldehyde 3-phosphate. Reaction R01068 (fbaA), as in step 7 of module M00003.
Step 5: Glycerone phosphate <=> D-Glyceraldehyde 3-phosphate. Reaction R01015 (tpiA), as in step 6 of module M00003.
Step 6: D-Glyceraldehyde 3-phosphate <=> 3-Phospho-D-glyceroyl phosphate. Reaction R01061 (gapA), as in step 5 of module M00003.
Step 7: 3-Phospho-D-glyceroyl phosphate <=> 3-Phospho-D-glycerate. Reaction R01512 (pgk), as in step 4 of module M00003.
Step 8: 3-Phospho-D-glycerate <=> 2-Phospho-D-glycerate. Reaction R01518 (gpmA, gpmB), as in step 3 of module M00003.
Step 9: 2-Phospho-D-glycerate <=> Phosphoenolpyruvate. Reaction R00658 (eno), as in step 2 of module M00003.
Step 10: Phosphoenolpyruvate <=> Pyruvate. ATP + Pyruvate <=> ADP + Phosphoenolpyruvate (R00200, EC 2.7.1.40). Catalysed by pyruvate kinase: pykF (ACIH2S_08215), pyk (ACIH2S_08975).

[Reductive citrate cycle (Arnon-Buchanan cycle) (module M00173, partly present)]
Step 1: Acetyl-CoA <=> Pyruvate. Reaction R01196 or R10866. No gene is listed for this step.
Step 2: Pyruvate <=> Phosphoenolpyruvate. ATP + Pyruvate + H2O <=> AMP + Phosphoenolpyruvate + Orthophosphate (R00199, EC 2.7.9.2). Catalysed by pyruvate, water dikinase: ppsA (ACIH2S_08150).
Step 3: Phosphoenolpyruvate <=> Oxaloacetate. Orthophosphate + Oxaloacetate <=> H2O + Phosphoenolpyruvate + CO2 (R00345, EC 4.1.1.31). Catalysed by phosphoenolpyruvate carboxylase: ppc (ACIH2S_18850).
Step 4: Oxaloacetate <=> (S)-Malate. Reaction R00342 (mdh), as in step 10 of module M00009.
Step 5: (S)-Malate <=> Fumarate. Reaction R01082 (ACIH2S_17055, fumC), as in step 9 of module M00009.
Step 6: Fumarate <=> Succinate. Reaction R02164 (sdhA, ACIH2S_05325, sdhC, sdhD, frdA, ACIH2S_16650, frdC, frdD), as in step 8 of module M00009.
Step 7: Succinate <=> Succinyl-CoA. Reaction R00405 (sucD, sucC), as in step 7 of module M00009.
Step 8: Succinyl-CoA <=> 2-Oxoglutarate. Reaction R01197. No gene is listed for this step.
Step 9: 2-Oxoglutarate <=> Isocitrate. Reaction R00267 (icd), as in step 3 of module M00009.
Step 10: Isocitrate <=> cis-Aconitate. Reaction R01900 (acnB, acnA), as in step 2 of module M00009.
Step 11: cis-Aconitate <=> Citrate. Reaction R01325 (acnB, acnA), as in step 2 of module M00009.
Step 12: Citrate <=> (3S)-Citryl-CoA. Reaction R01322. No gene is listed for this step.
Step 13: (3S)-Citryl-CoA <=> Oxaloacetate + Acetyl-CoA. Reaction R00354. No gene is listed for this step.

[Pimeloyl-ACP biosynthesis, BioC-BioH pathway, malonyl-ACP => pimeloyl-ACP (module M00572, partly present)]
Step 1: Malonyl-[acyl-carrier protein] <=> Malonyl-[acp] methyl ester. S-Adenosyl-L-methionine + Malonyl-[acyl-carrier protein] <=> S-Adenosyl-L-homocysteine + Malonyl-[acp] methyl ester (R09543, EC 2.1.1.197). Catalysed by malonyl-CoA O-methyltransferase: bioC (ACIH2S_05515).
Step 2: Malonyl-[acp] methyl ester <=> 3-Ketoglutaryl-[acp] methyl ester. Malonyl-[acp] methyl ester + Malonyl-[acyl-carrier protein] <=> 3-Ketoglutaryl-[acp] methyl ester + CO2 + Acyl-carrier protein (R10115, EC 2.3.1.179, 2.3.1.41). Catalysed by 3-oxoacyl-[acyl-carrier-protein] synthase I: fabB; 3-oxoacyl-[acyl-carrier-protein] synthase II: fabF.
Step 3: 3-Ketoglutaryl-[acp] methyl ester <=> 3-Hydroxyglutaryl-[acp] methyl ester. 3-Ketoglutaryl-[acp] methyl ester + NADPH + H+ <=> 3-Hydroxyglutaryl-[acp] methyl ester + NADP+ (R10116, EC 1.1.1.100). Catalysed by 3-oxoacyl-[acyl-carrier protein] reductase: fabG.
Step 4: 3-Hydroxyglutaryl-[acp] methyl ester <=> Enoylglutaryl-[acp] methyl ester. 3-Hydroxyglutaryl-[acp] methyl ester <=> Enoylglutaryl-[acp] methyl ester + H2O (R10117, EC 4.2.1.59). Catalysed by 3-hydroxyacyl-[acyl-carrier-protein] dehydratase: fabZ.
Step 5: Enoylglutaryl-[acp] methyl ester <=> Glutaryl-[acp] methyl ester. Reaction R10118. No gene is listed for this step.
Step 6: Glutaryl-[acp] methyl ester <=> 3-Ketopimeloyl-[acp] methyl ester. Glutaryl-[acp] methyl ester + Malonyl-[acyl-carrier protein] <=> 3-Ketopimeloyl-[acp] methyl ester + CO2 + Acyl-carrier protein (R10119, EC 2.3.1.179, 2.3.1.41). Catalysed by 3-oxoacyl-[acyl-carrier-protein] synthase I: fabB; 3-oxoacyl-[acyl-carrier-protein] synthase II: fabF.
Step 7: 3-Ketopimeloyl-[acp] methyl ester <=> 3-Hydroxypimeloyl-[acp] methyl ester. 3-Ketopimeloyl-[acp] methyl ester + NADPH + H+ <=> 3-Hydroxypimeloyl-[acp] methyl ester + NADP+ (R10120, EC 1.1.1.100). Catalysed by 3-oxoacyl-[acyl-carrier protein] reductase: fabG.
Step 8: 3-Hydroxypimeloyl-[acp] methyl ester <=> Enoylpimeloyl-[acp] methyl ester. 3-Hydroxypimeloyl-[acp] methyl ester <=> Enoylpimeloyl-[acp] methyl ester + H2O (R10121, EC 4.2.1.59). Catalysed by 3-hydroxyacyl-[acyl-carrier-protein] dehydratase: fabZ.
Step 9: Enoylpimeloyl-[acp] methyl ester <=> Pimeloyl-[acyl-carrier protein] methyl ester. Reaction R10122. No gene is listed for this step.
Step 10: Pimeloyl-[acyl-carrier protein] methyl ester <=> Pimeloyl-[acyl-carrier protein]. Pimeloyl-[acyl-carrier protein] methyl ester + H2O <=> Pimeloyl-[acyl-carrier protein] + Methanol (R09725, EC 3.1.1.85). Catalysed by pimeloyl-[acyl-carrier protein] methyl ester esterase: bioH (ACIH2S_01145).

[Tryptophan biosynthesis, chorismate => tryptophan (module M00023, partly present)]
Step 1: Chorismate <=> Anthranilate. Chorismate + Ammonia <=> Anthranilate + Pyruvate + H2O (R00985, EC 4.1.3.27). Catalysed by anthranilate synthase component I: ACIH2S_09895. Alternatively: Chorismate + L-Glutamine <=> Anthranilate + Pyruvate + L-Glutamate (R00986, EC 4.1.3.27). Catalysed by anthranilate synthase component I: ACIH2S_09895.
Step 2: Anthranilate <=> N-(5-Phospho-D-ribosyl)anthranilate. Reaction R01073. No gene is listed for this step.
Step 3: N-(5-Phospho-D-ribosyl)anthranilate <=> 1-(2-Carboxyphenylamino)-1-deoxy-D-ribulose 5-phosphate (R03509, EC 5.3.1.24). Catalysed by indole-3-glycerol phosphate synthase / phosphoribosylanthranilate isomerase: trpCF (ACIH2S_09905).
Step 4: 1-(2-Carboxyphenylamino)-1-deoxy-D-ribulose 5-phosphate <=> Indoleglycerol phosphate. 1-(2-Carboxyphenylamino)-1-deoxy-D-ribulose 5-phosphate <=> Indoleglycerol phosphate + CO2 + H2O (R03508, EC 4.1.1.48). Catalysed by indole-3-glycerol phosphate synthase / phosphoribosylanthranilate isomerase: trpCF.
Step 5: Indoleglycerol phosphate <=> L-Tryptophan. L-Serine + Indoleglycerol phosphate <=> L-Tryptophan + D-Glyceraldehyde 3-phosphate + H2O (R02722, EC 4.2.1.20). Catalysed by tryptophan synthase alpha chain: trpA (ACIH2S_09915); tryptophan synthase beta chain: trpB (ACIH2S_09910).

[Adenine ribonucleotide degradation, AMP => Urate (module M00958, partly present)]
Step 1: AMP <=> IMP. Reaction R00181. No gene is listed for this step.
Step 2: IMP <=> Inosine. IMP + H2O <=> Inosine + Orthophosphate (R01126, EC 3.1.3.5). Catalysed by 5'-nucleotidase: ACIH2S_11345; 5'/3'-nucleotidase: surE (ACIH2S_15145); 5'-nucleotidase / UDP-sugar diphosphatase: ushA (ACIH2S_14630).
Step 3: From the substrate of step 1: AMP <=> Adenosine. AMP + H2O <=> Adenosine + Orthophosphate (R00183, EC 3.1.3.5). Catalysed by 5'-nucleotidase: ACIH2S_11345; 5'/3'-nucleotidase: surE; 5'-nucleotidase / UDP-sugar diphosphatase: ushA.
Step 4: Adenosine <=> Inosine. Adenosine + H2O <=> Inosine + Ammonia (R01560, EC 3.5.4.4). Catalysed by adenosine deaminase: add (ACIH2S_09725); purine-nucleoside/S-methyl-5'-thioadenosine phosphorylase / adenosine deaminase: yfiH (ACIH2S_04875).
Step 5: Inosine <=> Hypoxanthine. Inosine + Orthophosphate <=> Hypoxanthine + alpha-D-Ribose 1-phosphate (R01863, EC 2.4.2.1). Catalysed by purine-nucleoside phosphorylase: ACIH2S_19245; purine-nucleoside phosphorylase: deoD (ACIH2S_03425); purine-nucleoside/S-methyl-5'-thioadenosine phosphorylase / adenosine deaminase: yfiH.
Step 6: Hypoxanthine <=> Xanthine. Reaction R01768 or R01769. No gene is listed for this step.
Step 7: Xanthine <=> Urate. Reaction R02103 or R02107. No gene is listed for this step.

[GABA (gamma-Aminobutyrate) shunt (module M00027, partly present)]
Step 1: L-Glutamate <=> 4-Aminobutanoate. L-Glutamate <=> 4-Aminobutanoate + CO2 (R00261, EC 4.1.1.15). Catalysed by glutamate decarboxylase: ACIH2S_18840.
Step 2: 4-Aminobutanoate <=> Succinate semialdehyde. Reaction R01648 or R10178. No gene is listed for this step.
Step 3: Succinate semialdehyde <=> Succinate. Succinate semialdehyde + NAD+ + H2O <=> Succinate + NADH + H+ (R00713, EC 1.2.1.16). Catalysed by succinate-semialdehyde dehydrogenase / glutarate-semialdehyde dehydrogenase: ACIH2S_02905, ACIH2S_04230. Alternatively: Succinate semialdehyde + NADP+ + H2O <=> Succinate + NADPH + H+ (R00714, EC 1.2.1.16, 1.2.1.79). Catalysed by succinate-semialdehyde dehydrogenase / glutarate-semialdehyde dehydrogenase: ACIH2S_02905, ACIH2S_04230.

[GABA biosynthesis, prokaryotes, putrescine => GABA (module M00136, partly present)]
Step 1: Putrescine <=> gamma-L-Glutamylputrescine. Reaction R07414. No gene is listed for this step.
Step 2: gamma-L-Glutamylputrescine <=> gamma-Glutamyl-gamma-aminobutyraldehyde. gamma-L-Glutamylputrescine + H2O + Oxygen <=> gamma-Glutamyl-gamma-aminobutyraldehyde + Ammonia + Hydrogen peroxide (R07415, EC 1.4.3.-). Catalysed by gamma-glutamylputrescine oxidase: ACIH2S_02825.
Step 3: gamma-Glutamyl-gamma-aminobutyraldehyde <=> 4-(L-gamma-Glutamylamino)butanoate. gamma-Glutamyl-gamma-aminobutyraldehyde + NAD+ + H2O <=> 4-(L-gamma-Glutamylamino)butanoate + NADH + H+ (R07417, EC 1.2.1.99). Catalysed by 4-(gamma-glutamylamino)butanal dehydrogenase: ACIH2S_08780. Alternatively: gamma-Glutamyl-gamma-aminobutyraldehyde + NADP+ + H2O <=> 4-(L-gamma-Glutamylamino)butanoate + NADPH + H+ (R07418, EC 1.2.1.99). Catalysed by 4-(gamma-glutamylamino)butanal dehydrogenase: ACIH2S_08780.
Step 4: 4-(L-gamma-Glutamylamino)butanoate <=> 4-Aminobutanoate. Reaction R07419. No gene is listed for this step.

[C1-unit interconversion, prokaryotes (module M00140, partly present)]
Step 1: Tetrahydrofolate <=> 5,10-Methylenetetrahydrofolate. 5,10-Methylenetetrahydrofolate + Glycine + H2O <=> Tetrahydrofolate + L-Serine (R00945, EC 2.1.2.1). Catalysed by glycine hydroxymethyltransferase: glyA (ACIH2S_12790).
Step 2: 5,10-Methylenetetrahydrofolate <=> 5,10-Methenyltetrahydrofolate. 5,10-Methylenetetrahydrofolate + NADP+ <=> 5,10-Methenyltetrahydrofolate + NADPH (R01220, EC 1.5.1.5). Catalysed by methylenetetrahydrofolate dehydrogenase (NADP+) / methenyltetrahydrofolate cyclohydrolase: folD (ACIH2S_14520).
Step 3: 5,10-Methenyltetrahydrofolate <=> 10-Formyltetrahydrofolate. 5,10-Methenyltetrahydrofolate + H2O <=> 10-Formyltetrahydrofolate + H+ (R01655, EC 3.5.4.9). Catalysed by methylenetetrahydrofolate dehydrogenase (NADP+) / methenyltetrahydrofolate cyclohydrolase: folD.
Step 4: 10-Formyltetrahydrofolate <=> Tetrahydrofolate. Reaction R00943. No gene is listed for this step.

[Isoleucine biosynthesis, pyruvate => 2-oxobutanoate (module M00535, partly present)]
Step 1: Pyruvate <=> (R)-2-Methylmalate. Reaction R07399. No gene is listed for this step.
Step 2: (R)-2-Methylmalate <=> 2-Methylmaleate. (R)-2-Methylmalate <=> 2-Methylmaleate + H2O (R03896, EC 4.2.1.35). Catalysed by 3-isopropylmalate/(R)-2-methylmalate dehydratase large subunit: leuC; 3-isopropylmalate/(R)-2-methylmalate dehydratase small subunit: leuD.
Step 3: 2-Methylmaleate <=> D-erythro-3-Methylmalate. 2-Methylmaleate + H2O <=> D-erythro-3-Methylmalate (R03898, EC 4.2.1.35). Catalysed by 3-isopropylmalate/(R)-2-methylmalate dehydratase large subunit: leuC; 3-isopropylmalate/(R)-2-methylmalate dehydratase small subunit: leuD.
Step 4: D-erythro-3-Methylmalate <=> 2-Oxobutanoate. 2-Oxobutanoate + CO2 + NADH + H+ <=> D-erythro-3-Methylmalate + NAD+ (R00994, EC 1.1.1.85). Catalysed by 3-isopropylmalate dehydrogenase: leuB.

[Dissimilatory nitrate reduction, nitrate => ammonia (module M00530, partly present)]
Step 1: Nitrate <=> Nitrite. Nitrite + Acceptor + H2O <=> Nitrate + Reduced acceptor (R00798, EC 1.7.99.-). Catalysed by nitrate reductase (cytochrome): napA (ACIH2S_14400); nitrate reductase (cytochrome), electron transfer subunit: napB (ACIH2S_14385). Alternatively: 2 Ferrocytochrome + Nitrate <=> 2 Ferricytochrome + Nitrite + H2O (R03071, EC 1.9.6.1). Catalysed by nitrate reductase (cytochrome): napA.
Step 2: Nitrite <=> Ammonia. Ammonia + 2 H2O + 6 Ferricytochrome c <=> Nitrite + 6 Ferrocytochrome c + 6 H+ (R05712, EC 1.7.2.2). Catalysed by nitrite reductase (cytochrome c-552): nrfA (ACIH2S_14415).

[Cysteine biosynthesis, methionine => cysteine (module M00609, partly present)]
Step 1: L-Methionine <=> S-Adenosyl-L-methionine. Orthophosphate + Diphosphate + S-Adenosyl-L-methionine <=> ATP + L-Methionine + H2O (R00177, EC 2.5.1.6). Catalysed by S-adenosylmethionine synthetase: metK (ACIH2S_14205).
Step 2: S-Adenosyl-L-methionine <=> S-Adenosyl-L-homocysteine. Reaction R10404. No gene is listed for this step.
Step 3: S-Adenosyl-L-homocysteine <=> S-Ribosyl-L-homocysteine. S-Adenosyl-L-homocysteine + H2O <=> S-Ribosyl-L-homocysteine + Adenine (R00194, EC 3.2.2.9). Catalysed by adenosylhomocysteine nucleosidase: mtnN (ACIH2S_14805).
Step 4: S-Ribosyl-L-homocysteine <=> L-Homocysteine. S-Ribosyl-L-homocysteine <=> (S)-4,5-Dihydroxypentane-2,3-dione + L-Homocysteine (R01291, EC 4.4.1.21). Catalysed by S-ribosylhomocysteine lyase: luxS (ACIH2S_04800).
Step 5: L-Homocysteine <=> L-Cystathionine. Reaction R10305. No gene is listed for this step.
Step 6: L-Cystathionine <=> L-Cysteine. Reaction R01001. No gene is listed for this step.

[Glycogen biosynthesis, glucose-1P => glycogen/starch (module M00854, partly present)]
Step 1: D-Glucose 1-phosphate <=> UDP-glucose. UTP + D-Glucose 1-phosphate <=> Diphosphate + UDP-glucose (R00289, EC 2.7.7.9). Catalysed by UTP--glucose-1-phosphate uridylyltransferase: galU (ACIH2S_10025).
Step 2: UDP-glucose <=> Amylose. Reaction R00292. No gene is listed for this step.
Step 3: From the substrate of step 1: D-Glucose 1-phosphate <=> ADP-glucose. ATP + D-Glucose 1-phosphate <=> Diphosphate + ADP-glucose (R00948, EC 2.7.7.27). Catalysed by glucose-1-phosphate adenylyltransferase: glgC (ACIH2S_17165).
Step 4: ADP-glucose <=> Amylose. ADP-glucose + Amylose <=> ADP + Amylose (R02421, EC 2.4.1.21). Catalysed by starch synthase: glgA (ACIH2S_17170).
Step 5: Amylose <=> Starch. Reaction R02110. No gene is listed for this step.

[Thiamine salvage pathway, HMP/HET => TMP (module M00899, partly present)]
Step 1: 5-(2-Hydroxyethyl)-4-methylthiazole <=> 4-Methyl-5-(2-phosphooxyethyl)thiazole. Reaction R04448. No gene is listed for this step.
Step 2: New starting compound: 4-Amino-5-hydroxymethyl-2-methylpyrimidine <=> 4-Amino-2-methyl-5-(phosphooxymethyl)pyrimidine. ATP + 4-Amino-5-hydroxymethyl-2-methylpyrimidine <=> ADP + 4-Amino-2-methyl-5-(phosphooxymethyl)pyrimidine (R03471, EC 2.7.1.49). Catalysed by hydroxymethylpyrimidine/phosphomethylpyrimidine kinase: thiD.
Step 3: 4-Amino-2-methyl-5-(phosphooxymethyl)pyrimidine <=> 4-Amino-5-hydroxymethyl-2-methylpyrimidine diphosphate. Reaction R04509 (thiD), as in step 7 of module M00127.
Step 4: 4-Amino-5-hydroxymethyl-2-methylpyrimidine diphosphate + 4-Methyl-5-(2-phosphooxyethyl)thiazole <=> Thiamin monophosphate. 4-Amino-5-hydroxymethyl-2-methylpyrimidine diphosphate + 4-Methyl-5-(2-phosphooxyethyl)thiazole <=> Diphosphate + Thiamin monophosphate (R03223, EC 2.5.1.3). Catalysed by thiamine-phosphate pyrophosphorylase: thiE.

[Polyamine biosynthesis, arginine => agmatine => putrescine => spermidine (module M00133, partly present)]
Step 1: L-Arginine <=> Agmatine. L-Arginine <=> Agmatine + CO2 (R00566, EC 4.1.1.19). Catalysed by arginine decarboxylase: adiA (ACIH2S_01685); arginine decarboxylase: speA (ACIH2S_14200).
Step 2: Agmatine <=> Putrescine. Agmatine + H2O <=> Putrescine + Urea (R01157, EC 3.5.3.11). Catalysed by agmatinase: speB (ACIH2S_14195).
Step 3: New starting compound: S-Adenosyl-L-methionine <=> S-Adenosylmethioninamine. Reaction R00178. No gene is listed for this step.
Step 4: S-Adenosylmethioninamine + Putrescine <=> Spermidine. Reaction R01920. No gene is listed for this step.

[Galactose degradation, Leloir pathway, galactose => alpha-D-glucose-1P (module M00632, partly present)]
Step 1: D-Galactose <=> alpha-D-Galactose (R10619, EC 5.1.3.3). Catalysed by aldose 1-epimerase: ACIH2S_13760.
Step 2: alpha-D-Galactose <=> alpha-D-Galactose 1-phosphate. Reaction R01092. No gene is listed for this step.
Step 3: alpha-D-Galactose 1-phosphate + UDP-glucose <=> UDP-alpha-D-galactose + D-Glucose 1-phosphate. Reaction R00955. No gene is listed for this step.
Step 4: UDP-alpha-D-galactose <=> UDP-glucose. UDP-glucose <=> UDP-alpha-D-galactose (R00291, EC 5.1.3.2). Catalysed by UDP-glucose 4-epimerase: galE (ACIH2S_19055).

[Glycogen degradation, glycogen => glucose-6P (module M00855, partly present)]
Step 1: Starch <=> D-Glucose 1-phosphate. Starch + Orthophosphate <=> Amylose + D-Glucose 1-phosphate (R02111, EC 2.4.1.1). Catalysed by glycogen phosphorylase: glgP (ACIH2S_17175); glycogen debranching enzyme: glgX (ACIH2S_17160).
Step 2: D-Glucose 1-phosphate <=> D-Glucose 6-phosphate (R08639, EC 5.4.2.2). Catalysed by phosphoglucomutase: pgm (ACIH2S_06430).

[Hydroxyproline degradation, trans-4-hydroxy-L-proline => 2-oxoglutarate (module M00948, partly present)]
Step 1: Hydroxyproline <=> cis-4-Hydroxy-D-proline (R03296, EC 5.1.1.8). Catalysed by 4-hydroxyproline epimerase: ACIH2S_08765.
Step 2: cis-4-Hydroxy-D-proline <=> 1-Pyrroline-4-hydroxy-2-carboxylate. cis-4-Hydroxy-D-proline + Acceptor <=> 1-Pyrroline-4-hydroxy-2-carboxylate + Reduced acceptor (R11428, EC 1.5.99.-). Catalysed by D-hydroxyproline dehydrogenase: ACIH2S_08770.
Step 3: 1-Pyrroline-4-hydroxy-2-carboxylate <=> 2,5-Dioxopentanoate. Reaction R02280. No gene is listed for this step.
Step 4: 2,5-Dioxopentanoate <=> 2-Oxoglutarate. Reaction R00264. No gene is listed for this step.

[Guanine ribonucleotide degradation, GMP => Urate (module M00959, partly present)]
Step 1: GMP <=> Guanosine. GMP + H2O <=> Guanosine + Orthophosphate (R01227, EC 3.1.3.5). Catalysed by 5'-nucleotidase: ACIH2S_11345; 5'/3'-nucleotidase: surE; 5'-nucleotidase / UDP-sugar diphosphatase: ushA.
Step 2: Guanosine <=> Guanine. Guanosine + Orthophosphate <=> Guanine + alpha-D-Ribose 1-phosphate (R02147, EC 2.4.2.1). Catalysed by purine-nucleoside phosphorylase: ACIH2S_19245; purine-nucleoside phosphorylase: deoD; purine-nucleoside/S-methyl-5'-thioadenosine phosphorylase / adenosine deaminase: yfiH.
Step 3: Guanine <=> Xanthine. Reaction R01676. No gene is listed for this step.
Step 4: Xanthine <=> Urate. Reaction R02103 or R02107. No gene is listed for this step.

[GDP-DDmanHep biosynthesis, sedoheptulose-7P => GDP-DDmanHep (module M01028, partly present)]
Step 1: Sedoheptulose 7-phosphate <=> D-glycero-alpha-D-manno-Heptose 7-phosphate (R09769, EC 5.3.1.28). Catalysed by D-sedoheptulose 7-phosphate isomerase: lpcA.
Step 2: D-glycero-alpha-D-manno-Heptose 7-phosphate <=> D-glycero-alpha-D-manno-Heptose 1,7-bisphosphate. Reaction R09770. No gene is listed for this step.
Step 3: D-glycero-alpha-D-manno-Heptose 1,7-bisphosphate <=> D-glycero-alpha-D-manno-Heptose 1-phosphate. D-glycero-alpha-D-manno-Heptose 1,7-bisphosphate + H2O <=> D-glycero-alpha-D-manno-Heptose 1-phosphate + Orthophosphate (R09771, EC 3.1.3.83). Catalysed by D-glycero-D-manno-heptose 1,7-bisphosphate phosphatase: gmhB.
Step 4: D-glycero-alpha-D-manno-Heptose 1-phosphate <=> GDP-D-glycero-alpha-D-manno-heptose. Reaction R09772. No gene is listed for this step.

[Further reactions]
  3-Oxopropanoate <=> 3-Hydroxypropanoate. 3-Hydroxypropanoate + NADP+ <=> 3-Oxopropanoate + NADPH + H+ (R09289, EC 1.1.1.-). Catalysed by 3-hydroxy acid dehydrogenase / malonic semialdehyde reductase: ydfG (ACIH2S_09670).
  3-Hydroxypropionyl-CoA <=> Propenoyl-CoA. 3-Hydroxypropionyl-CoA <=> Propenoyl-CoA + H2O (R03045, EC 4.2.1.17). Catalysed by enoyl-CoA hydratase: paaF; 3-hydroxyacyl-CoA dehydrogenase / enoyl-CoA hydratase / 3-hydroxybutyryl-CoA epimerase: fadJ; 3-hydroxyacyl-CoA dehydrogenase / enoyl-CoA hydratase / 3-hydroxybutyryl-CoA epimerase / enoyl-CoA isomerase: fadB.
  Propenoyl-CoA <=> Propanoyl-CoA. Propanoyl-CoA + NADP+ <=> Propenoyl-CoA + NADPH + H+ (R00919, EC 1.3.1.-). Catalysed by acrylyl-CoA reductase (NADPH): ACIH2S_16345.
  Propanoyl-CoA <=> (S)-Methylmalonyl-CoA. ATP + Propanoyl-CoA + HCO3- <=> ADP + Orthophosphate + (S)-Methylmalonyl-CoA (R01859, EC 6.4.1.3). Catalysed by acetyl-CoA/propionyl-CoA/long-chain acyl-CoA carboxylase, biotin carboxylase, biotin carboxyl carrier protein: ACIH2S_11795.
  2-Hydroxymuconate <=> gamma-Oxalocrotonate (R03966, EC 5.3.2.6). Catalysed by 4-oxalocrotonate tautomerase: ACIH2S_09655.
  Acetaldehyde <=> Acetyl-CoA. Acetaldehyde + CoA + NAD+ <=> Acetyl-CoA + NADH + H+ (R00228, EC 1.2.1.10). Catalysed by acetaldehyde dehydrogenase (acetylating): ACIH2S_16995; acetaldehyde dehydrogenase / alcohol dehydrogenase: adhE (ACIH2S_10005).
  2-Hydroxy-5-methyl-cis,cis-muconate <=> 2-Oxo-5-methyl-cis-muconate (R05389, EC 5.3.2.6). Catalysed by 4-oxalocrotonate tautomerase: ACIH2S_09655.
  3-Oxo-OPC8-CoA <=> OPC6-CoA. OPC6-CoA + Acetyl-CoA <=> CoA + 3-Oxo-OPC8-CoA (R07891, EC 2.3.1.16). Catalysed by acetyl-CoA acyltransferase: fadA, fadI.
  3-Oxo-OPC6-CoA <=> OPC4-CoA. OPC4-CoA + Acetyl-CoA <=> CoA + 3-Oxo-OPC6-CoA (R07895, EC 2.3.1.16). Catalysed by acetyl-CoA acyltransferase: fadA, fadI.
  3-Oxo-OPC4-CoA <=> (+)-7-Isojasmonic acid CoA. (+)-7-Isojasmonic acid CoA + Acetyl-CoA <=> CoA + 3-Oxo-OPC4-CoA (R07899, EC 2.3.1.16). Catalysed by acetyl-CoA acyltransferase: fadA, fadI.
  2-Oxoglutarate <=> L-Glutamate. L-Glutamate + NADP+ + H2O <=> 2-Oxoglutarate + Ammonia + NADPH + H+ (R00248, EC 1.4.1.13, 1.4.1.4). Catalysed by glutamate dehydrogenase (NADP+): gdhA (ACIH2S_00515); glutamate synthase (NADPH) small chain: ACIH2S_16135.
  5'-Methylthioadenosine <=> 5-Methylthio-D-ribose. 5'-Methylthioadenosine + H2O <=> Adenine + 5-Methylthio-D-ribose (R01401, EC 3.2.2.9). Catalysed by adenosylhomocysteine nucleosidase: mtnN.
  5'-Methylthioadenosine <=> S-Methyl-5-thio-D-ribose 1-phosphate. 5'-Methylthioadenosine + Orthophosphate <=> Adenine + S-Methyl-5-thio-D-ribose 1-phosphate (R01402, EC 2.4.2.28). Catalysed by purine-nucleoside/S-methyl-5'-thioadenosine phosphorylase / adenosine deaminase: yfiH.
  4-Methylthio-2-oxobutanoic acid <=> L-Methionine. 4-Methylthio-2-oxobutanoic acid + L-Glutamate <=> L-Methionine + 2-Oxoglutarate (R07396, EC 2.6.1.57). Catalysed by aromatic-amino-acid transaminase: ACIH2S_02565.
  trans-Anhydromevalonate 5-phosphate <=> Isopentenyl phosphate. trans-Anhydromevalonate 5-phosphate <=> Isopentenyl phosphate + CO2 (R12895, EC 4.1.1.126). Catalysed by flavin prenyltransferase: ACIH2S_12245.
  5-Oxopentanoate <=> Glutarate. 5-Oxopentanoate + NAD+ + H2O <=> Glutarate + NADH + H+ (R02401, EC 1.2.1.20). Catalysed by succinate-semialdehyde dehydrogenase / glutarate-semialdehyde dehydrogenase: ACIH2S_02905, ACIH2S_04230.
  L-Lysine <=> D-Lysine (R00460, EC 5.1.1.10). Catalysed by amino-acid racemase: ACIH2S_08520; amino-acid racemase: alr (ACIH2S_10530).
  (R)-2-Hydroxyglutarate <=> 2-Oxoglutarate (R13036, EC 1.1.-.-). Catalysed by (R)-2-hydroxyglutarate dehydrogenase: ACIH2S_08165.
  Hydrogenobyrinate a,c diamide <=> Cob(II)yrinate a,c diamide. Hydrogenobyrinate a,c diamide + Cobalt ion + ATP + H2O <=> Cob(II)yrinate a,c diamide + Orthophosphate + ADP + H+ (R05227, EC 6.6.1.2). Catalysed by cobaltochelatase CobS: ACIH2S_03275.
  Hydroxypyruvate <=> D-Glycerate. D-Glycerate + NAD+ <=> Hydroxypyruvate + NADH + H+ (R01388, EC 1.1.1.81). Catalysed by glyoxylate/hydroxypyruvate reductase: ghrA (ACIH2S_08795).
  D-Glycerate <=> 2-Phospho-D-glycerate. D-Glycerate + ATP <=> 2-Phospho-D-glycerate + ADP (R08572, EC 2.7.1.165). Catalysed by glycerate 2-kinase: ACIH2S_16840.
  2-Phosphoglycolate <=> Glycolate. 2-Phosphoglycolate + H2O <=> Glycolate + Orthophosphate (R01334, EC 3.1.3.18). Catalysed by phosphoglycolate phosphatase: ACIH2S_00410.
  Hydroxypyruvate <=> D-Glycerate. D-Glycerate + NADP+ <=> Hydroxypyruvate + NADPH + H+ (R01392, EC 1.1.1.79, 1.1.1.81). Catalysed by glyoxylate/hydroxypyruvate reductase: ghrA.
  Uridine <=> alpha-D-Ribose 1-phosphate. Uridine + Orthophosphate <=> Uracil + alpha-D-Ribose 1-phosphate (R01876, EC 2.4.2.3). Catalysed by uridine phosphorylase: udp (ACIH2S_02675).
  Cob(II)yrinate a,c diamide <=> Adenosyl cobyrinate a,c diamide. 2 ATP + 2 Cob(II)yrinate a,c diamide + [Reduced NADPH---hemoprotein reductase] <=> 2 Triphosphate + 2 Adenosyl cobyrinate a,c diamide + [Oxidized NADPH---hemoprotein reductase] (R12184, EC 2.5.1.17). Catalysed by cob(I)alamin adenosyltransferase: cobO (ACIH2S_09870).
  3,4-Dihydroxy-L-phenylalanine <=> 4,5-seco-Dopa. 3,4-Dihydroxy-L-phenylalanine + Oxygen <=> 4,5-seco-Dopa (R08836, EC 1.13.11.-). Catalysed by 4,5-DOPA dioxygenase extradiol: ygiD (ACIH2S_15730).
  Coproporphyrin III <=> Fe-coproporphyrin III. Fe-coproporphyrin III + 2 H+ <=> Coproporphyrin III + Fe2+ (R11329, EC 4.99.1.9). Catalysed by protoporphyrin/coproporphyrin ferrochelatase: hemH.
  L-Leucine <=> 4-Methyl-2-oxopentanoate. L-Leucine + 2-Oxoglutarate <=> 4-Methyl-2-oxopentanoate + L-Glutamate (R01090, EC 2.6.1.42). Catalysed by branched-chain amino acid aminotransferase: ACIH2S_18420.
  D-Fructose 6-phosphate <=> D-Mannose 6-phosphate. D-Mannose 6-phosphate <=> D-Fructose 6-phosphate (R00772, EC 5.3.1.8). Catalysed by mannose-6-phosphate isomerase: manA (ACIH2S_09715).
  Oxaloacetate <=> L-Aspartate. L-Aspartate + 2-Oxoglutarate <=> Oxaloacetate + L-Glutamate (R00355, EC 2.6.1.1). Catalysed by aspartate aminotransferase: ACIH2S_06540.
  Pyruvate <=> L-Alanine. L-Alanine + 2-Oxoglutarate <=> Pyruvate + L-Glutamate (R00258, EC 2.6.1.2). Catalysed by alanine-synthesizing transaminase: ACIH2S_12180.
  N-Acetyl-L-citrulline <=> L-Citrulline. N-Acetyl-L-citrulline + H2O <=> Acetate + L-Citrulline (R09107, EC 3.5.1.16). Catalysed by acetylornithine deacetylase: argE.
  Anthraniloyl-CoA <=> 2-Methylquinolin-4-ol. Anthraniloyl-CoA + 2 Malonyl-CoA <=> 2-Methylquinolin-4-ol + 3 CO2 + 3 CoA (R12049, EC 2.3.1.-). Catalysed by acyl carrier protein: ACIH2S_00935, acpP (ACIH2S_11410).
  Indoleglycerol phosphate <=> Indole. Indoleglycerol phosphate <=> Indole + D-Glyceraldehyde 3-phosphate (R02340, EC 4.2.1.20). Catalysed by tryptophan synthase alpha chain: trpA; tryptophan synthase beta chain: trpB.
  L-2-Amino-6-oxoheptanedioate <=> meso-2,6-Diaminoheptanedioate. meso-2,6-Diaminoheptanedioate + NADP+ + H2O <=> L-2-Amino-6-oxoheptanedioate + Ammonia + NADPH + H+ (R02755, EC 1.4.1.16). Catalysed by diaminopimelate dehydrogenase: ACIH2S_14925.
  Acetate <=> Acetyl-CoA. ATP + Acetate + CoA <=> AMP + Diphosphate + Acetyl-CoA (R00235, EC 6.2.1.1). Catalysed by acetyl-CoA synthetase: acs (ACIH2S_00375).
  CO2 <=> Formate. CO2 + Hydrogen <=> Formate (R12754, EC 1.17.98.5). Catalysed by formate dehydrogenase (hydrogenase) / hydrogen-dependent carbon dioxide reductase: fdhF (ACIH2S_17230).
  5,10-Methylenetetrahydrofolate <=> 5-Methyltetrahydrofolate. 5-Methyltetrahydrofolate + NAD+ <=> 5,10-Methylenetetrahydrofolate + NADH + H+ (R07168, EC 1.5.1.54). Catalysed by methylenetetrahydrofolate reductase (NADH): metF (ACIH2S_18835).
  Thiamin monophosphate <=> Thiamine. Thiamin monophosphate + H2O <=> Thiamine + Orthophosphate (R02135, EC 3.1.3.1, 3.1.3.100). Catalysed by alkaline phosphatase: phoA; ribosome biogenesis GTPase / thiamine phosphate phosphatase: rsgA (ACIH2S_18125).
  Urate <=> 5-Hydroxyisourate. Urate + NADH + H+ + Oxygen <=> 5-Hydroxyisourate + NAD+ + H2O (R09514, EC 1.14.13.113). Catalysed by FAD-dependent urate hydroxylase: ACIH2S_12490.
  Maleic acid <=> Fumarate (R01087, EC 5.2.1.1). Catalysed by maleate isomerase: ACIH2S_02330.
  L-Threonine <=> 2-Oxobutanoate. L-Threonine <=> 2-Oxobutanoate + Ammonia (R00996, EC 4.3.1.19). Catalysed by threonine dehydratase: ilvA (ACIH2S_18410).
  7,8-Dihydroneopterin 3'-triphosphate <=> 6-Pyruvoyltetrahydropterin. 7,8-Dihydroneopterin 3'-triphosphate <=> 6-Pyruvoyltetrahydropterin + Triphosphate (R04286, EC 4.2.3.12). Catalysed by 6-pyruvoyltetrahydropterin/6-carboxytetrahydropterin synthase: queD.
  Ammonia <=> L-Glutamine. ATP + L-Glutamate + Ammonia <=> ADP + Orthophosphate + L-Glutamine (R00253, EC 6.3.1.2). Catalysed by glutamine synthetase: glnA (ACIH2S_01355).
  Very-long-chain acyl-CoA <=> Very-long-chain alpha-carboxyacyl-CoA. ATP + Very-long-chain acyl-CoA + HCO3- <=> ADP + Orthophosphate + Very-long-chain alpha-carboxyacyl-CoA (R13256, EC 6.4.1.-). Catalysed by acetyl-CoA/propionyl-CoA/long-chain acyl-CoA carboxylase, biotin carboxylase, biotin carboxyl carrier protein: ACIH2S_11795.
  (2R)-3-Sulfolactate <=> 3-Sulfopyruvate. (2R)-3-Sulfolactate + NAD+ <=> 3-Sulfopyruvate + NADH + H+ (R07136, EC 1.1.1.37). Catalysed by malate dehydrogenase: mdh.
  O-Phospho-L-homoserine <=> L-Threonine. O-Phospho-L-homoserine + H2O <=> L-Threonine + Orthophosphate (R01466, EC 4.2.3.1). Catalysed by threonine synthase: thrC (ACIH2S_03570).
  Reduced FMN <=> FMN. Reduced FMN + NAD+ <=> FMN + NADH + H+ (R05705, EC 1.5.1.36, 1.5.1.41). Catalysed by flavin reductase (NADH): hpaC (ACIH2S_04200); NAD(P)H-flavin reductase: fre (ACIH2S_02740).
  L-Serine <=> Pyruvate. L-Serine <=> Pyruvate + Ammonia (R00220, EC 4.3.1.17, 4.3.1.19). Catalysed by L-serine dehydratase: ACIH2S_05890, ACIH2S_10480; threonine dehydratase: ilvA.
  8-Amino-7-(carboxyamino)nonanoate <=> Dethiobiotin. 8-Amino-7-(carboxyamino)nonanoate + ATP <=> Dethiobiotin + ADP + Orthophosphate (R12934, EC 6.3.3.3). Catalysed by dethiobiotin synthetase: bioD.
  Decaprenol phosphate + UDP-N-acetyl-D-glucosamine <=> GlcNAc-pyrophosphoryldecaprenol. UDP-N-acetyl-D-glucosamine + Decaprenol phosphate <=> UMP + GlcNAc-pyrophosphoryldecaprenol (R12075, EC 2.7.8.35). Catalysed by UDP-GlcNAc:undecaprenyl-phosphate/decaprenyl-phosphate GlcNAc-1-phosphate transferase: wecA (ACIH2S_18370).
  1D-myo-Inositol 3-phosphate <=> myo-Inositol. 1D-myo-Inositol 3-phosphate + H2O <=> myo-Inositol + Orthophosphate (R01187, EC 3.1.3.25). Catalysed by myo-inositol-1(or 4)-monophosphatase: suhB (ACIH2S_12780).
